mba_model (PhysiCelldFBA/dfba_sbml_models): Vitamins Cofactor Biosynthesis
Organism: an organism or community that the file does not name
114 reactions and 83 genes.

1. acid phosphatase FMN
   FMN + H2O -> Phosphate + Riboflavin  (cytoplasm)
   Genes: Mbar_A1192

2. 5 hydroxybenzimidazole synthase
   Riboflavin -> 5-hydroxybenzimidazole + unknown-riboflavin-degradation-product  (cytoplasm)

3. Nicotinate nucleotide 5 hydroxybenzimidazole phosphoribosyltransferase
   5-hydroxybenzimidazole + Nicotinate-D-ribonucleotide -> N1-5-Phospho-alpha-D-ribosyl-5-hydroxybenzimidazole + H + Nicotinate  (cytoplasm)

4. alpha ribazole 5 phosphate phosphatase
   N1-5-Phospho-alpha-D-ribosyl-5-hydroxybenzimidazole + H2O -> Phosphate + N1-alpha-D-ribosyl-5-hydroxybenzimidazole  (cytoplasm)
   Genes: Mbar_A3455

5. Adenosylcobalamin 5 phosphate synthase
   Adenosine-GDP-cobinamide + N1-alpha-D-ribosyl-5-hydroxybenzimidazole -> Adenosylcobalamin-HBI + GMP + H  (cytoplasm)
   Genes: Mbar_A3456

6. Adenosylcobalamin-HBI reductase
   Adenosylcobalamin-HBI + H2O -> Adenosine + H + 5-Hydroxybenzimidazolylcob(I)amide reduced coblat  (cytoplasm)

7. 5-hydroxybenzimidazolylcobamide oxidation
   2 H + 2 5-Hydroxybenzimidazolylcob(I)amide reduced coblat -> H2 + 2 5-Hydroxybenzimidazolylcob(I)amide  (cytoplasm)

8. 5-hydroxybenzimidazolylcobamide reduction
   ATP + ferredoxin-reduced-24Fe-4S + H2O + 5-Hydroxybenzimidazolylcob(I)amide -> ADP + ferredoxin-oxidized-24Fe-4S + H + Phosphate + 5-Hydroxybenzimidazolylcob(I)amide reduced coblat  (cytoplasm)
   Genes: Mbar_A0672 or Mbar_A0840 or Mbar_A1055 or Mbar_A3583

9. Biotin synthetase
   Dethiobiotin + 2 ferredoxin-oxidized-24Fe-4S + BioB iron-sulfur complex -> Biotin + 2 ferredoxin-reduced-24Fe-4S + 2 Fe2 + Hydrogen-sulfide + Inactive BioB protein  (cytoplasm)

10. biotin acetyl CoA carboxylase ligase, EC 6.2.1.11, 6.3.4.10, 6.3.4.11
   ATP + Biotin + H -> Biotinyl-5-AMP + Diphosphate  (cytoplasm)
   Genes: Mbar_A1588

11. Biotin synthase protein regeneration reaction
   2 ferredoxin-oxidized-24Fe-4S + 2 Fe2 + 2 Hydrogen-sulfide + Inactive BioB protein -> 2 ferredoxin-reduced-24Fe-4S + 4 H + BioB iron-sulfur complex  (cytoplasm)

12. F430 reduction
   ferredoxin-reduced-24Fe-4S + Oxidized F430 (Ni+2) -> coenzyme-F430 + ferredoxin-oxidized-24Fe-4S  (cytoplasm)

13. 5-hydroxybenzimidazolylcobamide oxidized coblat reduction
   ATP + ferredoxin-reduced-24Fe-4S + H2O + 5-Hydroxybenzimidazolylcob(I)amide oxidized cobalt -> ADP + ferredoxin-oxidized-24Fe-4S + H + Phosphate + 5-Hydroxybenzimidazolylcob(I)amide  (cytoplasm)
   Genes: Mbar_A0672 or Mbar_A0840 or Mbar_A1055 or Mbar_A3583

14. sirohydrochlorin ferrochetalase, EC 4.99.1.4
   Fe2 + sirohydrochlorin -> 4 H + Siroheme  (cytoplasm)
   Genes: Mbar_A1461

15. Protoheme synthetase
   Fe2 + 3 Nicotinamide-adenine-dinucleotide + 12,18-didecarboxyprecorrin-2 -> 2 Acetate + 2 CO2 + 4 H + 3 Nicotinamide-adenine-dinucleotide--reduced + Protoheme  (cytoplasm)

16. S alpha hydroxyglutarate dehydrogenase, EC 1.1.1.272, 1.1.1.399, 1.1.1.
   S-2-Hydroxyglutarate + Nicotinamide-adenine-dinucleotide <-> 2-Oxoglutarate + H + Nicotinamide-adenine-dinucleotide--reduced  (cytoplasm)

17. 4 amino 5 hydroxymethyl 2 methylpyrimidine synthetase
   5-amino-1-5-phospho-D-ribosyl-imidazole + 2 H + Nicotinamide-adenine-dinucleotide--reduced -> 4-Amino-5-hydroxymethyl-2-methylpyrimidine + Glycolaldehyde + Nicotinamide-adenine-dinucleotide + Phosphate  (cytoplasm)
   Genes: Mbar_A0597 or Mbar_A2129

18. hydroxymethylpyrimidine kinase ATP, EC 2.7.1.49
   4-Amino-5-hydroxymethyl-2-methylpyrimidine + ATP -> 4-Amino-2-methyl-5-phosphomethylpyrimidine + ADP + 2 H  (cytoplasm)
   Genes: Mbar_A3501

19. phosphomethylpyrimidine kinase, EC 2.7.4.7
   4-Amino-2-methyl-5-phosphomethylpyrimidine + ATP -> 2-Methyl-4-amino-5-hydroxymethylpyrimidine-diphosphate + ADP  (cytoplasm)
   Genes: Mbar_A3501

20. thiamine phosphate diphosphorylase, EC 2.5.1.3
   2-Methyl-4-amino-5-hydroxymethylpyrimidine-diphosphate + 4-Methyl-5-2-phosphoethyl-thiazole + H -> Diphosphate + Thiamin-monophosphate  (cytoplasm)
   Genes: Mbar_A3318

21. thiamine kinase
   ATP + Thiamin <-> ADP + H + Thiamin-monophosphate  (cytoplasm)

22. thiamine phosphate kinase
   ATP + Thiamin-monophosphate <-> ADP + Thiamine-diphosphate  (cytoplasm)
   Genes: Mbar_A0131 or Mbar_A1035

23. Thiamin diphosphate phosphohydrolase, EC 3.6.1, 3.6.1.-, 3.6.1.15
   H2O + Thiamine-diphosphate -> H + Phosphate + Thiamin-monophosphate  (cytoplasm)
   Genes: Mbar_A0278

24. methylenetetrahydrofolate dehydrogenase NAD, EC 1.5.1.15
   5-10-Methylenetetrahydrofolate + Nicotinamide-adenine-dinucleotide -> H + 5-10-Methenyltetrahydrofolate + Nicotinamide-adenine-dinucleotide--reduced  (cytoplasm)
   Genes: Mbar_A2315

25. methenyltetrahydrofolate cyclohydrolase, EC 1.5.1.15, 3.5.4.9
   H2O + 5-10-Methenyltetrahydrofolate <-> 10-Formyltetrahydrofolate  (cytoplasm)
   Genes: Mbar_A2315

26. cob II yrinic acid a c diamide reductase
   2 Cob-II-yrinate-a-c-diamide + Nicotinamide-adenine-dinucleotide--reduced -> 2 Cob-I-yrinate-a-c-diamide + H + Nicotinamide-adenine-dinucleotide  (cytoplasm)

27. cob I yrinic acid a c diamide adenosyltransferase, EC 2.5.1.17
   ATP + Cob-I-yrinate-a-c-diamide + H -> Adenosyl-cobyrinate-diamide + Inorganic-triphosphate  (cytoplasm)
   Genes: Mbar_A1365

28. adenosylcobyric acid synthase glutamine hydrolysing, EC 6.3.5.10
   Adenosyl-cobyrinate-diamide + 4 ATP + 4 L-Glutamine + 4 H2O -> adenosyl-cobyric-acid + 4 ADP + 4 L-Glutamate + 4 H + 4 Phosphate  (cytoplasm)
   Genes: Mbar_A3191

29. adenosylcobinamide phosphate synthase, EC 6.3.1.10
   adenosyl-cobyric-acid + D-1-Aminopropan-2-ol-O-phosphate + ATP -> Adenosyl-cobinamide-phosphate + ADP + H + Phosphate  (cytoplasm)
   Genes: Mbar_A3454

30. Adenosyl cobinamide phosphate guanyltransferase, EC 2.7.7.62
   Adenosyl-cobinamide-phosphate + GTP + H -> Adenosine-GDP-cobinamide + Diphosphate  (cytoplasm)
   Genes: Mbar_A3457

31. dihydrofolate synthase, EC 6.3.2.12, 6.3.2.17
   ATP + Dihydropteroate + L-Glutamate -> ADP + 7-8-Dihydrofolate + H + Phosphate  (cytoplasm)

32. dihydrofolate reductase, EC 1.5.1.3
   7-8-Dihydrofolate + H + Nicotinamide-adenine-dinucleotide-phosphate--reduced <-> Nicotinamide-adenine-dinucleotide-phosphate + 5-6-7-8-Tetrahydrofolate  (cytoplasm)

33. 7 8 didemethyl 8 hydroxy 5 deazariboflavin synthetase
   3-4-Hydroxyphenyl-pyruvate + 4-1-D-Ribitylamino-5-aminouracil + H2O + 2 Nicotinamide-adenine-dinucleotide-phosphate -> 7-8-didemethyl-8-hydroxy-5-deazariboflavin + 3 H + 2 Nicotinamide-adenine-dinucleotide-phosphate--reduced + Ammonium + Oxalate  (cytoplasm)
   Genes: Mbar_A3415 and (Mbar_A3416 or Mbar_A3417)

34. LPPGFo 2 phospho L lactate transferase, EC 2.7.8.28
   7-8-didemethyl-8-hydroxy-5-deazariboflavin + lactyl-2-diphospho-5--guanosine -> coenzyme-ferredoxin-420-0 + GMP + H  (cytoplasm)
   Genes: Mbar_A1631

35. gamma F420 0gamma L glutamate ligase, EC 6.3.2.31
   coenzyme-ferredoxin-420-0 + L-Glutamate + GTP -> coenzyme-ferredoxin-420-1 + GDP + H + Phosphate  (cytoplasm)
   Genes: Mbar_A0855 or Mbar_A2311

36. gamma F420 1gamma L glutamate ligase, EC 6.3.2.34
   coenzyme-ferredoxin-420-1 + L-Glutamate + GTP -> coenzyme-ferredoxin-420-2-oxidized + GDP + H + Phosphate  (cytoplasm)
   Genes: Mbar_A0855 or Mbar_A2311

37. coenzyme F390 synthetase ATP, EC 2.7.7.
   ATP + coenzyme-ferredoxin-420-2-oxidized + H -> coenzyme-F390-adenosine + Diphosphate  (cytoplasm)
   Genes: Mbar_A0508

38. coenzyme F390 hydrolase ATP
   coenzyme-F390-adenosine + H2O -> AMP + coenzyme-ferredoxin-420-2-oxidized + 2 H  (cytoplasm)

39. coenzyme F390 synthetase GTP, EC 2.7.7.
   coenzyme-ferredoxin-420-2-oxidized + GTP -> coenzyme-F390-guanosine + Diphosphate  (cytoplasm)
   Genes: Mbar_A0508

40. coenzyme F390 hydrolase GTP
   coenzyme-F390-guanosine + H2O -> coenzyme-ferredoxin-420-2-oxidized + GMP + H  (cytoplasm)

41. gamma F420 2gamma L glutamate ligase
   coenzyme-ferredoxin-420-2-oxidized + L-Glutamate + GTP -> coenzyme-ferredoxin-420-3 + GDP + H + Phosphate  (cytoplasm)
   Genes: Mbar_A0855 or Mbar_A2311

42. gamma F420 3gamma L glutamate ligase
   coenzyme-ferredoxin-420-3 + L-Glutamate + GTP -> coenzyme-ferredoxin-420-4 + GDP + H + Phosphate  (cytoplasm)
   Genes: Mbar_A0855 or Mbar_A2311

43. gamma F420 4gamma L glutamate ligase
   coenzyme-ferredoxin-420-4 + L-Glutamate + GTP -> coenzyme-ferredoxin-420-5 + GDP + H + Phosphate  (cytoplasm)
   Genes: Mbar_A0855 or Mbar_A2311

44. gamma F420 5gamma L glutamate ligase
   coenzyme-ferredoxin-420-5 + L-Glutamate + GTP -> coenzyme-ferredoxin-420-6 + GDP + H + Phosphate  (cytoplasm)
   Genes: Mbar_A0855 or Mbar_A2311

45. gamma F420 6gamma L glutamate ligase
   coenzyme-ferredoxin-420-6 + L-Glutamate + GTP -> coenzyme-ferredoxin-420-7 + GDP + H + Phosphate  (cytoplasm)
   Genes: Mbar_A0855 or Mbar_A2311

46. isopentenyl diphosphate isomerase type3
   coenzyme-ferredoxin-420-2-oxidized + 2 H + Isopentenyl-diphosphate + Nicotinamide-adenine-dinucleotide--reduced -> Dimethylallyl-diphosphate + coenzyme-ferredoxin-420-2-reduced + Nicotinamide-adenine-dinucleotide  (cytoplasm)
   Genes: Mbar_A1419

47. NAD kinase, EC 2.7.1.23
   ATP + Nicotinamide-adenine-dinucleotide -> ADP + H + Nicotinamide-adenine-dinucleotide-phosphate  (cytoplasm)
   Genes: Mbar_A2191

48. malate dehydrogenase NADP, EC 1.1.1.299, 1.1.1.82
   L-Malate + Nicotinamide-adenine-dinucleotide-phosphate <-> H + Nicotinamide-adenine-dinucleotide-phosphate--reduced + Oxaloacetate  (cytoplasm)
   Genes: Mbar_A1748

49. precorrin 6A reductase, EC 1.3.1.54
   cobalt-precorrin-6 + 2 H + Nicotinamide-adenine-dinucleotide-phosphate--reduced -> cobalt-dihydro-precorrin-6 + Nicotinamide-adenine-dinucleotide-phosphate  (cytoplasm)

50. precorrin 6Y C5 15 methyltransferase decarboxylating, EC 2.1.1.132
   2 S-Adenosyl-L-methionine + cobalt-dihydro-precorrin-6 -> 2 S-Adenosyl-L-homocysteine + CO2 + cobalt-precorrin-8 + 2 H  (cytoplasm)
   Genes: Mbar_A0625 or Mbar_A1492

51. precorrin 8X methylmutase, EC 5.4.99.60
   cobalt-precorrin-8 + H <-> Cobyrinate  (cytoplasm)
   Genes: Mbar_A0630

52. Cob II yrinate a c diamide synthase glutamine hydrolysing
   2 ATP + Cobyrinate + 2 L-Glutamine + H2O -> 2 ADP + Cob-II-yrinate-a-c-diamide + 2 L-Glutamate + H + Diphosphate  (cytoplasm)
   Genes: Mbar_A0348 or Mbar_A1187 or Mbar_A2158

53. 2 5 diamino 6 ribosylamino 4 3H pyrimidinone 5 phosphate reductase nadph
   2-5-Diamino-6-hydroxy-4-5-phosphoribosylamino-pyrimidine + H + Nicotinamide-adenine-dinucleotide-phosphate--reduced -> 2-5-diamino-6-ribitylamino-4-3H-pyrimidinone-5-phosphate + Nicotinamide-adenine-dinucleotide-phosphate  (cytoplasm)
   Genes: (Mbar_A0489 or Mbar_A1048) and Mbar_A0752

54. 2 5 diamino 6 ribitylamino 4 3H pyrimidinone 5 phosphate deaminase
   2-5-diamino-6-ribitylamino-4-3H-pyrimidinone-5-phosphate + H2O + H -> 5-Amino-6-5-phosphoribitylamino-uracil + Ammonium  (cytoplasm)
   Genes: (Mbar_A0489 or Mbar_A1048) and Mbar_A0752

55. pyrimidine phosphatase, EC 3.1.3.-, 3.1.3.104
   5-Amino-6-5-phosphoribitylamino-uracil + H2O -> 4-1-D-Ribitylamino-5-aminouracil + Phosphate  (cytoplasm)

56. riboflavin synthase, EC 2.5.1.78, 2.5.1.9
   4-1-D-Ribitylamino-5-aminouracil + 3-4-dihydroxy-2-butanone-4-phosphate -> 6-7-Dimethyl-8-1-D-ribityl-lumazine + 2 H2O + Phosphate  (cytoplasm)
   Genes: Mbar_A2081 and Mbar_A2082

57. riboflavin synthase, EC 2.5.1.9
   2 6-7-Dimethyl-8-1-D-ribityl-lumazine -> 4-1-D-Ribitylamino-5-aminouracil + Riboflavin  (cytoplasm)
   Genes: Mbar_A2081 and Mbar_A2082

58. folate reductase, EC 1.5.1.3
   Folate + 2 H + Nicotinamide-adenine-dinucleotide-phosphate--reduced -> 7-8-Dihydrofolate + Nicotinamide-adenine-dinucleotide-phosphate  (cytoplasm)

59. glutamyl tRNA reductase, EC 1.2.1.70
   L-Glutamyl-tRNA-Glu + 2 H + Nicotinamide-adenine-dinucleotide-phosphate--reduced -> L-Glutamate-1-semialdehyde + Nicotinamide-adenine-dinucleotide-phosphate + tRNA-Glu  (cytoplasm)
   Genes: Mbar_A1462

60. glutamate 1 semialdehyde aminotransferase
   L-Glutamate-1-semialdehyde -> 5-Amino-4-oxopentanoate + H  (cytoplasm)
   Genes: Mbar_A1464

61. porphobilinogen synthase, EC 4.2.1.24
   2 5-Amino-4-oxopentanoate <-> 2 H2O + H + Porphobilinogen  (cytoplasm)
   Genes: Mbar_A1463

62. hydroxymethylbilane synthase, EC 2.5.1.61, 4.3.1.8
   H2O + 4 Porphobilinogen -> Hydroxymethylbilane + 4 Ammonium  (cytoplasm)
   Genes: Mbar_A1465

63. uroporphyrinogen III synthase, EC 4.2.1.75
   Hydroxymethylbilane -> H2O + Uroporphyrinogen-III  (cytoplasm)
   Genes: Mbar_A1792

64. uroporphyrinogen methyltransferase, EC 2.1.1.107
   2 S-Adenosyl-L-methionine + Uroporphyrinogen-III -> 2 S-Adenosyl-L-homocysteine + dihydrosirohydrochlorin + H  (cytoplasm)
   Genes: Mbar_A1791

65. coenzyme F430 precursor synthase 1 aminase
   2 ATP + dihydrosirohydrochlorin + 2 L-Glutamine + 2 H2O + nickel -> 2 ADP + coenzyme-F430-precursor-1 + 2 L-Glutamate + 4 H + 2 Phosphate  (cytoplasm)
   Genes: Mbar_A1776

66. coenzyme F430 precursor synthase 2 reduction
   coenzyme-F430-precursor-1 + H + Nicotinamide-adenine-dinucleotide--reduced -> coenzyme-F430-precursor-2 + Nicotinamide-adenine-dinucleotide  (cytoplasm)

67. coenzyme F430 precursor synthase 3 reduction
   coenzyme-F430-precursor-2 + H + Nicotinamide-adenine-dinucleotide--reduced -> coenzyme-f430-precursor-3 + Nicotinamide-adenine-dinucleotide  (cytoplasm)

68. coenzyme F430 precursor synthase 4 cyclization
   coenzyme-f430-precursor-3 -> 15-17-seco-F430-17-acid  (cytoplasm)

69. coenzyme F430 precursor synthase 5 cyclization
   H + 15-17-seco-F430-17-acid -> coenzyme-F430 + H2O  (cytoplasm)

70. sirohydrochlorin dehydrogenase NAD, EC 1.3.1.76
   dihydrosirohydrochlorin + Nicotinamide-adenine-dinucleotide -> Nicotinamide-adenine-dinucleotide--reduced + sirohydrochlorin  (cytoplasm)
   Genes: Mbar_A1461

71. 2 5 diamino 6 ribosylamino 4 3H pyrimidinone 5 phosphate reductase
   2-5-Diamino-6-hydroxy-4-5-phosphoribosylamino-pyrimidine + H + Nicotinamide-adenine-dinucleotide--reduced -> 2-5-diamino-6-ribitylamino-4-3H-pyrimidinone-5-phosphate + Nicotinamide-adenine-dinucleotide  (cytoplasm)
   Genes: (Mbar_A0489 or Mbar_A1048) and Mbar_A0752

72. lactaldehyde dehydrogenase
   H2O + L-Lactaldehyde + Nicotinamide-adenine-dinucleotide <-> 2 H + L-Lactate + Nicotinamide-adenine-dinucleotide--reduced  (cytoplasm)
   Genes: Mbar_A0503 or Mbar_A1620 or Mbar_A2542

73. 2 phospho L lactate synthase
   GTP + L-Lactate -> 2-phospho-L-lactate + GDP + H  (cytoplasm)

74. LPPG synthetase, EC 2.7.7.68
   2-phospho-L-lactate + GTP + H -> lactyl-2-diphospho-5--guanosine + Diphosphate  (cytoplasm)
   Genes: Mbar_A3457

75. 5,10-methylenetetrahydrofolate reductase (NADH), EC 1.5.1.20
   H + 5-10-Methylenetetrahydrofolate + Nicotinamide-adenine-dinucleotide--reduced -> 5-Methyltetrahydrofolate + Nicotinamide-adenine-dinucleotide  (cytoplasm)
   Genes: Mbar_A2312

76. 4-amino-2-methyl-5-phosphomethylpyrimidine synthetase
   5-amino-1-5-phospho-D-ribosyl-imidazole + H2O + Nicotinamide-adenine-dinucleotide -> 4-Amino-2-methyl-5-phosphomethylpyrimidine + 2 Formate + 3 H + Nicotinamide-adenine-dinucleotide--reduced  (cytoplasm)
   Genes: Mbar_A0597 or Mbar_A2129

77. L-aspartate:NAD+ oxidoreductase
   L-Aspartate + Nicotinamide-adenine-dinucleotide -> H + Iminoaspartate + Nicotinamide-adenine-dinucleotide--reduced  (cytoplasm)
   Genes: Mbar_A1866

78. quinolinate synthase, EC 2.5.1.72
   Dihydroxyacetone-phosphate + Iminoaspartate -> 2 H2O + H + Phosphate + Quinolinate  (cytoplasm)
   Genes: Mbar_A1865

79. nicotinate nucleotide diphosphorylase carboxylating, EC 2.4.2.19
   2 H + 5-Phospho-alpha-D-ribose-1-diphosphate + Quinolinate -> CO2 + Nicotinate-D-ribonucleotide + Diphosphate  (cytoplasm)
   Genes: Mbar_A1304 or Mbar_A1867

80. NAPRTase rev
   H + Nicotinate + 5-Phospho-alpha-D-ribose-1-diphosphate <-> Nicotinate-D-ribonucleotide + Diphosphate  (cytoplasm)
   Genes: Mbar_A3022

81. nicotinate nucleotide adenylyltransferase
   ATP + H + Nicotinate-D-ribonucleotide -> Deamino-NAD + Diphosphate  (cytoplasm)
   Genes: Mbar_A0256

82. Nicotinate D-ribonucleotide phosphohydrolase, EC 3.1.3.-, 3.1.3.5
   H2O + Nicotinate-D-ribonucleotide <-> Phosphate + Nicotinate D-ribonucleoside  (cytoplasm)
   Genes: Mbar_A1192

83. NAD+ phosphohydrolase, EC 3.6.1.22, 3.6.1.9
   H2O + Nicotinamide-adenine-dinucleotide -> AMP + 2 H + NMN  (cytoplasm)
   Genes: Mbar_A2829

84. nicotinamide nucleotide adenylyltransferase, EC 2.7.7.1, 2.7.7.18
   ATP + H + NMN -> Nicotinamide-adenine-dinucleotide + Diphosphate  (cytoplasm)
   Genes: Mbar_A0256

85. sirohydrochlorin cobaltochelatase, EC 4.99.1.3
   Co2 + dihydrosirohydrochlorin -> cobalt-precorrin-2 + 3 H  (cytoplasm)
   Genes: Mbar_A0344 or Mbar_A2400

86. precorrin 2 C20 methyltransferase, EC 2.1.1.151
   S-Adenosyl-L-methionine + cobalt-precorrin-2 -> S-Adenosyl-L-homocysteine + cobalt-precorrin-3 + H  (cytoplasm)
   Genes: Mbar_A0626

87. precorrin 3B C17 methyltransferase, EC 2.1.1.131
   S-Adenosyl-L-methionine + cobalt-precorrin-3 -> S-Adenosyl-L-homocysteine + cobalt-precorrin-4  (cytoplasm)
   Genes: Mbar_A0629

88. precorrin 4 C11 methyltransferase, EC 2.1.1.133
   S-Adenosyl-L-methionine + cobalt-precorrin-4 -> S-Adenosyl-L-homocysteine + cobalt-precorrin-5 + H  (cytoplasm)
   Genes: Mbar_A0627

89. precorrin 5 C1 methyltransferase, EC 2.1.1.-
   S-Adenosyl-L-methionine + cobalt-precorrin-5 + H2O -> Acetaldehyde + S-Adenosyl-L-homocysteine + cobalt-precorrin-6 + 2 H  (cytoplasm)
   Genes: Mbar_A1493

90. Precorrin-2 decarboxylase
   dihydrosirohydrochlorin + 2 H -> 2 CO2 + 12,18-didecarboxyprecorrin-2  (cytoplasm)

91. isopentenyl diphosphate isomerase type3
   coenzyme-ferredoxin-420-2-oxidized + 2 H + Isopentenyl-diphosphate + Nicotinamide-adenine-dinucleotide-phosphate--reduced -> Dimethylallyl-diphosphate + coenzyme-ferredoxin-420-2-reduced + Nicotinamide-adenine-dinucleotide-phosphate  (cytoplasm)
   Genes: Mbar_A1419

92. 5 10 methylenetetrahydrofolatereductase NADPH, EC 1.5.1.20
   H + 5-10-Methylenetetrahydrofolate + Nicotinamide-adenine-dinucleotide-phosphate--reduced -> 5-Methyltetrahydrofolate + Nicotinamide-adenine-dinucleotide-phosphate  (cytoplasm)
   Genes: Mbar_A2312

93. Cobinamide adenyltransferase, EC 2.5.1.17
   ATP + Cobinamide + H <-> Adenosyl-cobinamide + Inorganic-triphosphate  (cytoplasm)
   Genes: Mbar_A1365

94. Adenosyl cobinamide amidohydrolase, EC 3.5.1.90
   Adenosyl-cobinamide + H2O -> adenosyl-cobyric-acid + 1-Aminopropan-2-ol  (cytoplasm)
   Genes: Mbar_A3636

95. aminopropanol phosphorylase
   1-Aminopropan-2-ol + ATP -> ADP + D-1-Aminopropan-2-ol-O-phosphate + H  (cytoplasm)
   Genes: Mbar_A3455

96. alkaline phosphatase Dihydroneopterin, EC 3.1.3.1
   2-Amino-4-hydroxy-6-erythro-1-2-3-trihydroxypropyl-dihydropteridine-triphosphate + 3 H2O -> Dihydroneopterin + 2 H + 3 Phosphate  (cytoplasm)
   Genes: Mbar_A1231

97. alkaline phosphatase, EC 3.1.3, 3.1.3.1, 3.1.3.2
   Dihydroxyacetone-phosphate + H2O -> Dihydroxyacetone + Phosphate  (cytoplasm)
   Genes: Mbar_A1231

98. cob I alamin HBI adenosyltransferase
   ATP + Cob-I-alamin-HBI + H -> Adenosylcobalamin-HBI + Inorganic-triphosphate  (cytoplasm)
   Genes: Mbar_A1365

99. cob I alamin degradation
   Cob-I-alamin + H2O -> Cobinamide + H + unknown-degradation-product-of-cbl1-for-adocbl-HBI-synthesis  (cytoplasm)

100. cobaltochelatase, EC 6.6.1.2
   ATP + Co2 + H2O + Hydrogenobyrinate-a-c-diamide -> ADP + Cob-II-yrinate-a-c-diamide + 4 H + Phosphate  (cytoplasm)
   Genes: Mbar_A0797 or Mbar_A1771 or Mbar_A1795 or Mbar_A2144 or Mbar_A3731

101. 3 4 Dihydroxy 2 butanone 4 phosphate synthase, EC 4.1.99.12
   D-Ribulose-5-phosphate -> 3-4-dihydroxy-2-butanone-4-phosphate + Formate + H  (cytoplasm)
   Genes: Mbar_A1524

102. dihydropteroate synthase, EC 2.5.1.15
   4-Aminobenzoate + 6-hydroxymethyl-dihydropterin-pyrophosphate + H -> Dihydropteroate + Diphosphate  (cytoplasm)
   Genes: Mbar_A2459 or Mbar_A2314

103. hydroxyethylthiazole kinase, EC 2.7.1.50
   4-Methyl-5-2-hydroxyethyl-thiazole + ATP -> 4-Methyl-5-2-phosphoethyl-thiazole + ADP + H  (cytoplasm)
   Genes: Mbar_A3319

104. 6 pyruvoyltetrahydropterin synthase, EC 4.2.3.12
   2-Amino-4-hydroxy-6-erythro-1-2-3-trihydroxypropyl-dihydropteridine-triphosphate -> 6-Pyruvoyl-5-6-7-8-tetrahydropterin + Inorganic-triphosphate  (cytoplasm)
   Genes: Mbar_A0134 or Mbar_A2626

105. threonine phosphate synthase
   ATP + L-Threonine -> ADP + H + L-Threonine-O-3-phosphate  (cytoplasm)

106. threonine phosphate decarboxylase
   H + L-Threonine-O-3-phosphate -> D-1-Aminopropan-2-ol-O-phosphate + CO2  (cytoplasm)
   Genes: Mbar_A3453

107. thiazole phosphate synthesis
   ATP + L-Cysteine + 1-deoxy-D-xylulose-5-phosphate + L-Tyrosine -> 4-Hydroxy-benzyl-alcohol + 4-Methyl-5-2-phosphoethyl-thiazole + L-Alanine + AMP + CO2 + H2O + H + Diphosphate  (cytoplasm)
   Genes: Mbar_A0010 and Mbar_A1238

108. 8 amino 7 oxononanoate synthase, EC 2.3.1.47
   L-Alanine + H + Pimeloyl-CoA <-> 8-Amino-7-oxononanoate + CO2 + Coenzyme-A  (cytoplasm)

109. adenosylmethionine 8 amino 7 oxononanoate transaminase, EC 2.6.1.62
   8-Amino-7-oxononanoate + S-Adenosyl-L-methionine <-> S-Adenosyl-4-methylthio-2-oxobutanoate + 7-8-Diaminononanoate  (cytoplasm)

110. dethiobiotin synthase
   ATP + CO2 + 7-8-Diaminononanoate <-> ADP + Dethiobiotin + 3 H + Phosphate  (cytoplasm)

111. 2-amino-5-formylamino-6-ribosylamino-4-(3H)-pyrimidinone 5'-monophosphate hydrolase
   H2O + 2-amino-5-formylamino-6-ribosylamino-4(3H)-pyrimidinone 50-monophosphate -> 2-5-Diamino-6-hydroxy-4-5-phosphoribosylamino-pyrimidine + Formate + H  (cytoplasm)

112. Flavin adenine dinucleotide synthase, EC 2.7.7.2
   ATP + FMN + H -> Diphosphate + FAD  (cytoplasm)
   Genes: Mbar_A2084

113. Flavin cytosine dinucleotide synthase
   CTP + FMN + H -> Diphosphate + Flavin cytosine dinucleotide oxidized  (cytoplasm)
   Genes: Mbar_A2084

114. Flavin guanosine dinucleotide synthase
   FMN + GTP + H -> Diphosphate + Flavin guanosine dinucleotide oxidized  (cytoplasm)
   Genes: Mbar_A2084

Genes: Mbar_A3457, Mbar_A1192, Mbar_A3454, Mbar_A3191, Mbar_A3636, Mbar_A3456, Mbar_A0597, Mbar_A2129, Mbar_A1231, Mbar_A3455, Mbar_A1588, Mbar_A1365, Mbar_A0508, Mbar_A0797, Mbar_A1771, Mbar_A1795, Mbar_A2144, Mbar_A3731, Mbar_A0626, Mbar_A0629, Mbar_A0627, Mbar_A1493, Mbar_A0625, Mbar_A1492, Mbar_A0630, Mbar_A0348, Mbar_A1187, Mbar_A2158, Mbar_A1524, Mbar_A2459, Mbar_A2314, Mbar_A3415, Mbar_A3416, Mbar_A3417, Mbar_A0489, Mbar_A1048, Mbar_A0752, Mbar_A1776, Mbar_A1464, Mbar_A0855, Mbar_A2311, Mbar_A1462, Mbar_A3319, Mbar_A1465, Mbar_A3501, Mbar_A1419, Mbar_A1631, Mbar_A1748, Mbar_A2315, Mbar_A2312, Mbar_A2191, Mbar_A3022, Mbar_A0256, Mbar_A1304, Mbar_A1867, Mbar_A1463, Mbar_A0134, Mbar_A2626, Mbar_A1865, Mbar_A2081, Mbar_A2082, Mbar_A0344, Mbar_A2400, Mbar_A1461, Mbar_A3453, Mbar_A0010, Mbar_A1238, Mbar_A0131, Mbar_A1035, Mbar_A3318, Mbar_A1791, Mbar_A1792, Mbar_A0503, Mbar_A1620, Mbar_A2542, Mbar_A0672, Mbar_A0840, Mbar_A1055, Mbar_A3583, Mbar_A1866, Mbar_A2084, Mbar_A2829, Mbar_A0278